Pathway: Nicotinate and nicotinamide metabolism - Staphylococcus epidermidis PM221
KEGG pathway sepp00760
Organism: Staphylococcus epidermidis PM221 (Prokaryotes > Bacteria > Bacilli > Staphylococcus)
Projected from a reference pathway through KEGG orthologs, so not all of it need apply to this organism.
Class: Metabolism > Metabolism of cofactors and vitamins

Reactions:
  Nicotinate D-ribonucleotide <=> Deamino-NAD+. ATP + Nicotinate D-ribonucleotide <=> Diphosphate + Deamino-NAD+ (R03005, EC 2.7.7.18). Catalysed by nicotinate-nucleotide adenylyltransferase: SEB_01302.
  Deamino-NAD+ => NAD+. ATP + Deamino-NAD+ + Ammonia <=> AMP + Diphosphate + NAD+ (R00189, EC 6.3.1.5). Catalysed by NAD+ synthase: SEB_01582.
  Nicotinate D-ribonucleotide <=> Nicotinate. Nicotinate D-ribonucleotide + Diphosphate + ADP + Orthophosphate <=> Nicotinate + 5-Phospho-alpha-D-ribose 1-diphosphate + ATP + H2O + H+ (R01724, EC 6.3.4.21). Catalysed by nicotinate phosphoribosyltransferase: SEB_01583.
  Nicotinate D-ribonucleoside <=> Nicotinate. Nicotinate D-ribonucleoside + Orthophosphate <=> Nicotinate + alpha-D-Ribose 1-phosphate + H+ (R02295, EC 2.4.2.1). Catalysed by purine-nucleoside phosphorylase: SEB_01748.
  Nicotinamide D-ribonucleotide <=> NAD+. ATP + Nicotinamide D-ribonucleotide <=> Diphosphate + NAD+ (R00137, EC 2.7.7.18). Catalysed by nicotinate-nucleotide adenylyltransferase: SEB_01302.
  NAD+ => NADP+. ATP + NAD+ <=> ADP + NADP+ (R00104, EC 2.7.1.23). Catalysed by NAD+ kinase: SEB_00675.
  NAD+ => Nicotinamide. NAD+ + Histone N6-acetyl-L-lysine + H2O <=> Nicotinamide + Histone-L-lysine + O-Acetyl-ADP-ribose + H+ (R10633, EC 2.3.1.286). Catalysed by NAD-dependent protein deacetylase/lipoamidase: SEB_01797.
  NAD+ => Nicotinamide. NAD+ + Protein N6-acetyl-L-lysine + H2O <=> Nicotinamide + Protein lysine + O-Acetyl-ADP-ribose + H+ (R10634, EC 2.3.1.286). Catalysed by NAD-dependent protein deacetylase/lipoamidase: SEB_01797.
  Nicotinamide-beta-riboside <=> Nicotinamide. Nicotinamide-beta-riboside + Orthophosphate <=> Nicotinamide + alpha-D-Ribose 1-phosphate (R02294, EC 2.4.2.1). Catalysed by purine-nucleoside phosphorylase: SEB_01748.
